One subsystem of Zea_mays_SEED_model (dengxiao01/model_contorl), a genome-scale metabolic model of Zea mays: 9 reactions and 3 genes.
The model file names no subsystems; reactions are grouped by the subsystem or pathway that their identifiers have in BiGG, VMH, KEGG or MetaCyc, so a group may be only a fragment of its pathway.

1. Isoleucine transaminase, EC 2.6.1.42
   2-Oxoglutarate + L-Isoleucine <-> L-Glutamate + 3MOP  (cytosol_0)
   Genes: LOC100191754 [GRMZM2G071208_T01] or LOC100281255 [GRMZM2G153536_T02] or LOC100192912 [GRMZM5G860824_T01]

2. branched chain amino acid transaminase, EC 2.6.1.42, 2.6.1.6, 2.6.1.67
   2-Oxoglutarate + L-Leucine <-> L-Glutamate + 4MOP  (cytosol_0)
   Genes: LOC100191754 [GRMZM2G071208_T01] or LOC100281255 [GRMZM2G153536_T02] or LOC100192912 [GRMZM5G860824_T01]

3. Valine transaminase, EC 2.6.1.42, 2.6.1.6
   2-Oxoglutarate + L-Valine <-> L-Glutamate + 3-Methyl-2-oxobutanoate  (cytosol_0)
   Genes: LOC100191754 [GRMZM2G071208_T01] or LOC100281255 [GRMZM2G153536_T02] or LOC100192912 [GRMZM5G860824_T01]

4. Isoleucine transaminase d0, EC 2.6.1.42
   2-Oxoglutarate + L-Isoleucine <-> L-Glutamate + 3MOP  (stroma_0)
   Genes: LOC100191754 [GRMZM2G071208_T01] or LOC100281255 [GRMZM2G153536_T02] or LOC100192912 [GRMZM5G860824_T01]

5. branched chain amino acid transaminase d0, EC 2.6.1.42, 2.6.1.6, 2.6.1.67
   2-Oxoglutarate + L-Leucine <-> L-Glutamate + 4MOP  (stroma_0)
   Genes: LOC100191754 [GRMZM2G071208_T01] or LOC100281255 [GRMZM2G153536_T02] or LOC100192912 [GRMZM5G860824_T01]

6. Valine transaminase d0, EC 2.6.1.42, 2.6.1.6
   2-Oxoglutarate + L-Valine <-> L-Glutamate + 3-Methyl-2-oxobutanoate  (stroma_0)
   Genes: LOC100191754 [GRMZM2G071208_T01] or LOC100281255 [GRMZM2G153536_T02] or LOC100192912 [GRMZM5G860824_T01]

7. Isoleucine transaminase m0, EC 2.6.1.42
   2-Oxoglutarate + L-Isoleucine <-> L-Glutamate + 3MOP  (mitochondria_0)
   Genes: LOC100191754 [GRMZM2G071208_T01] or LOC100281255 [GRMZM2G153536_T02] or LOC100192912 [GRMZM5G860824_T01]

8. branched chain amino acid transaminase m0, EC 2.6.1.42, 2.6.1.6, 2.6.1.67
   2-Oxoglutarate + L-Leucine <-> L-Glutamate + 4MOP  (mitochondria_0)
   Genes: LOC100191754 [GRMZM2G071208_T01] or LOC100281255 [GRMZM2G153536_T02] or LOC100192912 [GRMZM5G860824_T01]

9. Valine transaminase m0, EC 2.6.1.42, 2.6.1.6
   2-Oxoglutarate + L-Valine <-> L-Glutamate + 3-Methyl-2-oxobutanoate  (mitochondria_0)
   Genes: LOC100191754 [GRMZM2G071208_T01] or LOC100281255 [GRMZM2G153536_T02] or LOC100192912 [GRMZM5G860824_T01]

Genes: LOC100191754, LOC100281255, LOC100192912

Subsystem: Valine, leucine and isoleucine degradation